One subsystem of synechococcus_standard (Robaina/cgem_galapagos), a genome-scale metabolic model of Synechococcus elongatus PCC 7942 = FACHB-805: 4 reactions and 7 genes.
The model file names no subsystems; reactions are grouped by the subsystem or pathway that their identifiers have in BiGG, VMH, KEGG or MetaCyc, so a group may be only a fragment of its pathway.

- ATP + D-Ribulose 5-phosphate → ADP + H+ + D-Ribulose 1,5-bisphosphate in the cytosol. Phosphoribulokinase (EC 2.7.1.19), encoded by None [Synpcc7942_0977].
- D-Fructose 6-phosphate + Orthophosphate → Acetyl phosphate + D-Erythrose 4-phosphate + H2O in the cytosol. Phosphoketolase (fructose-6-phosphate utilizing), encoded by None [Synpcc7942_2080].
- 0.99 CO2 + 0.99 H2O + 0.01 Oxygen + D-Ribulose 1,5-bisphosphate → 0.01 2-Phosphoglycolate + 1.99 3-Phospho-D-glycerate + 2 H+ in the peroxisome. Ribulose-bisphosphate carboxylase, encoded by None [Synpcc7942_1426] and None [Synpcc7942_1427] and None [Synpcc7942_1423] and Synpcc7942_1421 and Synpcc7942_1422 and Synpcc7942_0285 and Synpcc7942_0284 and Synpcc7942_1424 and Synpcc7942_1425.
- (R)-S-Lactoylglutathione ⇌ Glutathione + Methylglyoxal in the cytosol. Glyoxalase I; Ni-dependent (EC 4.4.1.5), encoded by None [Synpcc7942_0638].

Genes: None, Synpcc7942_1421, Synpcc7942_1422, Synpcc7942_0285, Synpcc7942_0284, Synpcc7942_1424, Synpcc7942_1425

Subsystem: Calvin cycle/Pentose phosphate pathway